One subsystem of 1033744.3 (emmamglass/ProbioticsAndWomensHealth), a genome-scale metabolic model of Peptoniphilus senegalensis JC140: 13 reactions and 18 genes.
The model file names no subsystems; reactions are grouped by the subsystem or pathway that their identifiers have in BiGG, VMH, KEGG or MetaCyc, so a group may be only a fragment of its pathway.
Gene identifiers with a prefix, such as phar:NCTC13077_00244, appear to be sequence matches in KEGG and can belong to other species.

1. Rxnbwi-19.X, EC 2.7.1.23
   ATP + NAD <-> NADP + ADP + H+  (cytosol)
   Genes: phar:NCTC13077_00244

2. Atp:Nicotinamide-Nucleotide Adenylyltransferase, Nucleus, EC 2.7.7.1, 2.7.7.18
   Nicotinamide ribonucleotide + ATP <-> NAD + PPi  (cytosol)
   Genes: clt:CM240_1495 or phar:NCTC13077_01125 or smf:Smon_0517 or mul:MUL_3692 or mtw:CQW49_23915

3. Atp:Nicotinamide-Nucleotide Adenylyltransferase, Nucleus, EC 2.7.7.1, 2.7.7.18
   Nicotinate ribonucleotide + ATP -> Deamido-NAD + PPi  (cytosol)
   Genes: clt:CM240_1495 or phar:NCTC13077_01125 or smf:Smon_0517 or mul:MUL_3692 or mtw:CQW49_23915

4. Nad(+) Synthetase, EC 6.3.1.5, 6.3.5.1
   ATP + NH3 + Deamido-NAD -> NAD + PPi + AMP + 2 H+  (cytosol)
   Genes: phar:NCTC13077_01183

5. Nicotinate D-ribonucleoside:orthophosphate ribosyltransferase, EC 2.4.2.1
   Nicotinate D-ribonucleoside + Phosphate <-> Niacin + H+ + Ribose 1-phosphate  (cytosol)
   Genes: abao:BEQ56_06335 or adc:FOC79_00665 or phar:NCTC13077_00613

6. Nicotinate Phosphoribosyltransferase, EC 2.4.2.11
   PPi + Nicotinate ribonucleotide <-> PRPP + Niacin  (cytosol)
   Genes: aaxa:NCTC10138_01451 or phar:NCTC13077_01444

7. Nicotinamidase, EC 3.5.1.19, 3.5.1.4
   H2O + Nicotinamide <-> NH3 + Niacin  (cytosol)
   Genes: phar:NCTC13077_00547

8. N-Ribosylnicotinamide:orthophosphate ribosyltransferase, EC 2.4.2.1
   N-Ribosylnicotinamide + Phosphate <-> Nicotinamide + H+ + Ribose 1-phosphate  (cytosol)
   Genes: abao:BEQ56_06335 or adc:FOC79_00665 or phar:NCTC13077_00613

9. ATP:N-ribosylnicotinamide 5'-phosphotransferase, EC 2.7.1.22
   ATP + N-Ribosylnicotinamide <-> ADP + H+ + Nicotinamide ribonucleotide  (cytosol)
   Genes: smf:Smon_0517

10. Nicotinamide ribonucleotide phosphohydrolase, EC 3.1.3.5
   H2O + Nicotinamide ribonucleotide <-> Phosphate + N-Ribosylnicotinamide  (cytosol)
   Genes: phar:NCTC13077_01612 or piv:NCTC13079_01067 or mdv:C5Q96_06450

11. N-ribosylnicotinamide ribohydrolase, EC 3.2.2.-, 3.2.2.1
   H2O + N-Ribosylnicotinamide -> beta-D-Ribofuranose + H+ + Nicotinamide  (cytosol)
   Genes: phar:NCTC13077_01052

12. Nicotinamide-D-ribonucleotide amidohydrolase, EC 3.5.1.42
   H2O + Nicotinamide ribonucleotide <-> NH3 + Nicotinate ribonucleotide  (cytosol)
   Genes: phar:NCTC13077_00860

13. Nicotinate D-ribonucleotide phosphohydrolase, EC 3.1.3.5
   H2O + Nicotinate ribonucleotide -> Phosphate + Nicotinate D-ribonucleoside  (cytosol)
   Genes: phar:NCTC13077_01612 or piv:NCTC13079_01067 or mdv:C5Q96_06450

Subsystem: Nicotinate and nicotinamide metabolism